Clostridium difficile R20291 (klfurtado/2024_Cdiff_Mucus_Paper): genome-scale metabolic model of Clostridioides difficile R20291
File model.sbml in the GitHub repository klfurtado/2024_Cdiff_Mucus_Paper.

The model has 314 reactions, 312 metabolites and 244 genes. Metabolites by compartment: cytosol 267, extracellular 44, periplasm 1.
The model file names no subsystems; reactions are grouped by the subsystem or pathway that their identifiers have in BiGG, VMH, KEGG or MetaCyc, so a group may be only a fragment of its pathway.

Subsystems (reactions, genes):
- Reactions with no subsystem: 49, 14
- Exchange and demand reactions: 44, 0
- Transport: 43, 62
- Aminoacyl-tRNA biosynthesis: 20, 23
- Purine metabolism: 13, 10
- Pyrimidine metabolism: 12, 14
- Riboflavin metabolism: 9, 5
- Terpenoid backbone biosynthesis: 9, 8
- Amino sugar and nucleotide sugar metabolism: 8, 7
- Peptidoglycan biosynthesis: 7, 6
- Nicotinate and nicotinamide metabolism: 7, 8
- Phenylalanine, tyrosine and tryptophan biosynthesis: 7, 8
- Alanine, aspartate and glutamate metabolism: 7, 14
- Pantothenate and CoA biosynthesis: 6, 5
- Folate biosynthesis: 6, 8
- Glycine, serine and threonine metabolism: 6, 10
- Pentose phosphate pathway: 5, 11
- Starch and sucrose metabolism: 4, 2
- Thiamine metabolism: 4, 3
- One carbon pool by folate: 4, 5
- Galactose metabolism: 4, 2
- Glycolysis / Gluconeogenesis: 3, 3
- D-Glutamine and D-glutamate metabolism: 3, 3
- Lysine biosynthesis: 3, 0
- Methane metabolism: 2, 2
- Taurine and hypotaurine metabolism: 2, 2
- Glyoxylate and dicarboxylate metabolism: 2, 2
- Glycerophospholipid metabolism: 2, 1
- Propanoate metabolism: 1, 1
- superpathway of purines degradation in plants: 1, 1
- (aminomethyl)phosphonate degradation: 1, 1
- Pentose and glucuronate interconversions: 1, 2
- superpathway of chorismate metabolism: 1, 0
- Nitrogen metabolism: 1, 1
- Fructose and mannose metabolism: 1, 1
- Arginine and proline metabolism: 1, 2
- D-Alanine metabolism: 1, 0
- Carbon fixation in photosynthetic organisms: 1, 4
- Glycerolipid metabolism: 1, 4
- Pyruvate metabolism: 1, 3
- NAD de novo biosynthesis IV (anaerobic): 1, 1
- Tyrosine metabolism: 1, 0
- Phenylalanine metabolism: 1, 0
- trehalose biosynthesis I: 1, 0
- L-lysine biosynthesis I: 1, 0
- vancomycin resistance I: 1, 4
- poly(ribitol phosphate) wall teichoic acid biosynthesis I (B. subtilis): 1, 0
- Toluene degradation: 1, 0
- enterobacterial common antigen biosynthesis: 1, 1
- ATP biosynthesis: 1, 7
- Aminosugar metabolism: 1, 2

Biomass reaction Biomass Reaction: 0.2 Cell Wall polymer + 0.2 Cofactor Pool + 20 H2O + 20 ATP + 0.05 Lipid + 0.4 Protein biosynthesis + 0.05 DNA replication + 0.15 RNA transcription => 20 ADP + 20 Phosphate + Biomass